Lactobacillus fermentum strain 103 (Tjmoutinho/Lactobacillus): Tryptophan metabolism
Organism: Limosilactobacillus fermentum
3 reactions and 2 genes.
The model file names no subsystems; reactions are grouped by the subsystem or pathway that their identifiers have in BiGG, VMH, KEGG or MetaCyc, so a group may be only a fragment of its pathway.

1. rxn03366 (rxn03366_c), EC 1.2.1.-
   H2O + NADP + 5-(2'-Formylethyl)-4,6-dihydroxypicolinate ⇌ NADPH + 2 H+ + 5-(2'-Carboxyethyl)-4,6-dihydroxypicolinate  (cytosol)
   Genes: 1613_._167_._peg_._124

2. rxn03365 (rxn03365_c), EC 1.2.1.-
   H2O + NAD + 5-(2'-Formylethyl)-4,6-dihydroxypicolinate ⇌ NADH + 2 H+ + 5-(2'-Carboxyethyl)-4,6-dihydroxypicolinate  (cytosol)
   Genes: 1613_._167_._peg_._124

3. Indole-3-acetamide amidohydrolase (rxn02222_c), EC 3.5.1.4
   H2O + Indole-3-acetamide → NH3 + Indoleacetate  (cytosol)
   Genes: 1613_._167_._peg_._511